One subsystem of AGORA2 Bacillus cereus BDRD ST26, a genome-scale metabolic model of Bacillus cereus BDRD ST26, version 2.01: 199 reactions and 235 genes (part 1 of 2).

- 2-Hydroxyphenylacetate [extracellular space] + H+ [extracellular space] ⇌ 2-Hydroxyphenylacetate [cytosol] + H+ [cytosol]. 2-Hydroxyphenylacetate transport in via proton symport reversible, no gene assigned.
- 2-Oxobutanoate [extracellular space] + H+ [extracellular space] ⇌ 2-Oxobutanoate [cytosol] + H+ [cytosol]. 2-Oxobutanoate transport via proton symport, reversible, no gene assigned.
- 5-Aminosalicylic Acid (Mesalamine) [extracellular space] ⇌ 5-Aminosalicylic Acid (Mesalamine) [cytosol]. 5-aminosalicylic acid permease, no gene assigned.
- 5-Fluorouracil [extracellular space] ⇌ 5-Fluorouracil [cytosol]. 5-Fluorouracil transport via Faciliated Diffusion, no gene assigned.
- 4-Aminobutanoate [extracellular space] + H+ [extracellular space] ⇌ 4-Aminobutanoate [cytosol] + H+ [cytosol]. Transport of 4-Aminobutyrate  via Proton Symport, Reversible, encoded by BCERE0013_RS18255.
- N-Acetyl-5-Aminosalicylic Acid [cytosol] ⇌ N-Acetyl-5-Aminosalicylic Acid [extracellular space]. N-Acetyl-5-Aminosalicylic Acid permease, no gene assigned.
- Acetoacetate [extracellular space] + H+ [extracellular space] ⇌ Acetoacetate [cytosol] + H+ [cytosol]. Acetoacetate Transport via Proton Symport, encoded by BCERE0013_RS15100.
- Acetaldehyde [extracellular space] ⇌ Acetaldehyde [cytosol]. Acetaldehyde Reversible Transport, no gene assigned.
- N-acetyl-D-glucosamine [extracellular space] + Phosphoenolpyruvate [cytosol] → N-acetyl-D-glucosamine 6-phosphate(2-) [cytosol] + Pyruvate [cytosol]. N-Acetyl-D-glucosamine transport via PEP:Pyr PTS (EC 2.7.1.69), encoded by (BCERE0013_RS19470 or BCERE0013_RS02375) and BCERE0013_RS19460 and unknown gene and (BCERE0013_RS02375 or BCERE0013_RS19470).
- H+ [extracellular space] + Pyruvate [extracellular space] ⇌ H+ [cytosol] + Pyruvate [cytosol]. Transport of Pyruvate Reversible via Proton Symport, no gene assigned.
- N-Acetylisoniazid [cytosol] ⇌ N-Acetylisoniazid [extracellular space]. N-Acetylisoniazid permease, no gene assigned.
- (R)-Acetoin [extracellular space] ⇌ (R)-Acetoin [cytosol]. R acetoin diffusion, no gene assigned.
- Acetate [extracellular space] ⇌ Acetate [cytosol]. acetate transporter, no gene assigned.
- Adenosine [extracellular space] + H+ [extracellular space] ⇌ Adenosine [cytosol] + H+ [cytosol]. Adenosine Transport Cnt3, encoded by BCERE0013_RS24965.
- Adenosylcobalamin [extracellular space] + ATP [cytosol] + H2O [cytosol] → Adenosylcobalamin [cytosol] + ADP [cytosol] + H+ [cytosol] + phosphate [cytosol]. Adenosylcobalamin transport via ABC system, encoded by 526975.3.5354_54.peg.
- L-alanyl-L-aspartate [extracellular space] + ATP [cytosol] + H2O [cytosol] → ADP [cytosol] + L-alanyl-L-aspartate [cytosol] + H+ [cytosol] + phosphate [cytosol]. L-alanyl-L-aspartate transport via ABC system, encoded by (BCERE0013_RS05820 or BCERE0013_RS01150 or BCERE0013_RS00860) or (BCERE0013_RS05410 or BCERE0013_RS11230 or BCERE0013_RS05810 or BCERE0013_RS00870 or BCERE0013_RS01140 or BCERE0013_RS10545 or BCERE0013_RS04040) or (BCERE0013_RS01145 or BCERE0013_RS05815 or BCERE0013_RS00865 or BCERE0013_RS03210) or (BCERE0013_RS05800 or BCERE0013_RS01125 or BCERE0013_RS03190 or BCERE0013_RS09655 or BCERE0013_RS00835 or BCERE0013_RS05830 or BCERE0013_RS12755 or BCERE0013_RS00840 or BCERE0013_RS08725 or BCERE0013_RS00855 or BCERE0013_RS16570 or BCERE0013_RS01130 or BCERE0013_RS16575 or BCERE0013_RS04285).
- L-alanyl-L-glutamine [extracellular space] + ATP [cytosol] + H2O [cytosol] → ADP [cytosol] + L-alanyl-L-glutamine [cytosol] + H+ [cytosol] + phosphate [cytosol]. L-alanyl-L-glutamine transport via ABC system, encoded by (BCERE0013_RS05820 or BCERE0013_RS00860 or BCERE0013_RS01150) or (BCERE0013_RS05410 or BCERE0013_RS11230 or BCERE0013_RS05810 or BCERE0013_RS01140 or BCERE0013_RS00870 or BCERE0013_RS10545 or BCERE0013_RS04040) or (BCERE0013_RS00865 or BCERE0013_RS01145 or BCERE0013_RS05815 or BCERE0013_RS03210) or (BCERE0013_RS12755 or BCERE0013_RS00855 or BCERE0013_RS08725 or BCERE0013_RS00840 or BCERE0013_RS16570 or BCERE0013_RS01130 or BCERE0013_RS16575 or BCERE0013_RS04285 or BCERE0013_RS09655 or BCERE0013_RS00835 or BCERE0013_RS05830 or BCERE0013_RS03190 or BCERE0013_RS01125 or BCERE0013_RS05800).
- L-alanyl-L-glutamate [extracellular space] + ATP [cytosol] + H2O [cytosol] → ADP [cytosol] + L-alanyl-L-glutamate [cytosol] + H+ [cytosol] + phosphate [cytosol]. L-alanyl-L-glutamate transport via ABC system, encoded by (BCERE0013_RS05820 or BCERE0013_RS00860 or BCERE0013_RS01150) or (BCERE0013_RS05810 or BCERE0013_RS11230 or BCERE0013_RS05410 or BCERE0013_RS10545 or BCERE0013_RS04040 or BCERE0013_RS00870 or BCERE0013_RS01140) or (BCERE0013_RS03210 or BCERE0013_RS00865 or BCERE0013_RS01145 or BCERE0013_RS05815) or (BCERE0013_RS03190 or BCERE0013_RS01125 or BCERE0013_RS05800 or BCERE0013_RS16570 or BCERE0013_RS16575 or BCERE0013_RS04285 or BCERE0013_RS01130 or BCERE0013_RS12755 or BCERE0013_RS00840 or BCERE0013_RS08725 or BCERE0013_RS00855 or BCERE0013_RS05830 or BCERE0013_RS09655 or BCERE0013_RS00835).
- L-alanylglycine [extracellular space] + ATP [cytosol] + H2O [cytosol] → ADP [cytosol] + L-alanylglycine [cytosol] + H+ [cytosol] + phosphate [cytosol]. L-alanylglycine transport via ABC system, encoded by (BCERE0013_RS01150 or BCERE0013_RS00860 or BCERE0013_RS05820) or (BCERE0013_RS01140 or BCERE0013_RS00870 or BCERE0013_RS10545 or BCERE0013_RS04040 or BCERE0013_RS05410 or BCERE0013_RS11230 or BCERE0013_RS05810) or (BCERE0013_RS03210 or BCERE0013_RS00865 or BCERE0013_RS05815 or BCERE0013_RS01145) or (BCERE0013_RS09655 or BCERE0013_RS00835 or BCERE0013_RS05830 or BCERE0013_RS12755 or BCERE0013_RS08725 or BCERE0013_RS00855 or BCERE0013_RS00840 or BCERE0013_RS16570 or BCERE0013_RS01130 or BCERE0013_RS16575 or BCERE0013_RS04285 or BCERE0013_RS05800 or BCERE0013_RS03190 or BCERE0013_RS01125).
- L-alanyl-L-histidine [extracellular space] + ATP [cytosol] + H2O [cytosol] → ADP [cytosol] + L-alanyl-L-histidine [cytosol] + H+ [cytosol] + phosphate [cytosol]. L-alanyl-L-histidine transport via ABC system, encoded by (BCERE0013_RS00860 or BCERE0013_RS01150 or BCERE0013_RS05820) or (BCERE0013_RS05410 or BCERE0013_RS05810 or BCERE0013_RS11230 or BCERE0013_RS00870 or BCERE0013_RS01140 or BCERE0013_RS10545 or BCERE0013_RS04040) or (BCERE0013_RS03210 or BCERE0013_RS05815 or BCERE0013_RS01145 or BCERE0013_RS00865) or (BCERE0013_RS05800 or BCERE0013_RS03190 or BCERE0013_RS01125 or BCERE0013_RS09655 or BCERE0013_RS00835 or BCERE0013_RS05830 or BCERE0013_RS12755 or BCERE0013_RS00855 or BCERE0013_RS08725 or BCERE0013_RS00840 or BCERE0013_RS16570 or BCERE0013_RS04285 or BCERE0013_RS16575 or BCERE0013_RS01130).
- L-alanyl-L-leucine [extracellular space] + ATP [cytosol] + H2O [cytosol] → ADP [cytosol] + L-alanyl-L-leucine [cytosol] + H+ [cytosol] + phosphate [cytosol]. L-alanyl-L-leucine transport via ABC system, encoded by (BCERE0013_RS00860 or BCERE0013_RS01150 or BCERE0013_RS05820) or (BCERE0013_RS01140 or BCERE0013_RS00870 or BCERE0013_RS04040 or BCERE0013_RS10545 or BCERE0013_RS05410 or BCERE0013_RS05810 or BCERE0013_RS11230) or (BCERE0013_RS00865 or BCERE0013_RS05815 or BCERE0013_RS01145 or BCERE0013_RS03210) or (BCERE0013_RS05800 or BCERE0013_RS01125 or BCERE0013_RS03190 or BCERE0013_RS05830 or BCERE0013_RS09655 or BCERE0013_RS00835 or BCERE0013_RS16570 or BCERE0013_RS16575 or BCERE0013_RS01130 or BCERE0013_RS04285 or BCERE0013_RS12755 or BCERE0013_RS00840 or BCERE0013_RS08725 or BCERE0013_RS00855).
- L-alanyl-L-threonine [extracellular space] + ATP [cytosol] + H2O [cytosol] → ADP [cytosol] + L-alanyl-L-threonine [cytosol] + H+ [cytosol] + phosphate [cytosol]. L-alanyl-L-threonine transport via ABC system, encoded by (BCERE0013_RS00860 or BCERE0013_RS01150 or BCERE0013_RS05820) or (BCERE0013_RS05810 or BCERE0013_RS11230 or BCERE0013_RS05410 or BCERE0013_RS04040 or BCERE0013_RS10545 or BCERE0013_RS01140 or BCERE0013_RS00870) or (BCERE0013_RS03210 or BCERE0013_RS01145 or BCERE0013_RS05815 or BCERE0013_RS00865) or (BCERE0013_RS12755 or BCERE0013_RS08725 or BCERE0013_RS00855 or BCERE0013_RS00840 or BCERE0013_RS16570 or BCERE0013_RS16575 or BCERE0013_RS04285 or BCERE0013_RS01130 or BCERE0013_RS09655 or BCERE0013_RS00835 or BCERE0013_RS05830 or BCERE0013_RS03190 or BCERE0013_RS01125 or BCERE0013_RS05800).
- L-alanine [extracellular space] + Sodium [extracellular space] ⇌ L-alanine [cytosol] + Sodium [cytosol]. Alanine-Sodium symporter, encoded by BCERE0013_RS27140 or BCERE0013_RS03100 or BCERE0013_RS27205 or BCERE0013_RS27145 or BCERE0013_RS24350 or BCERE0013_RS13005.
- Arbutin [extracellular space] + Phosphoenolpyruvate [cytosol] → Arbutin 6-phosphate [cytosol] + Pyruvate [cytosol]. arbutin transport via PEP:Pyr PTS, encoded by unknown genes and BCERE0013_RS19460.
- L-arabinose [extracellular space] + ATP [cytosol] + H2O [cytosol] → ADP [cytosol] + L-arabinose [cytosol] + H+ [cytosol] + phosphate [cytosol]. L-arabinose transport via ABC system (EC 3.6.3.17), encoded by BCERE0013_RS09440.
- L-arginine [extracellular space] + ATP [cytosol] + H2O [cytosol] → ADP [cytosol] + L-arginine [cytosol] + H+ [cytosol] + phosphate [cytosol]. L-arginine transport via ABC system (EC 3.6.3.21), encoded by 526975.3.5158.peg or 526975.3.5159_28.peg.
- L-arginine [extracellular space] + H+ [extracellular space] → L-arginine [cytosol] + H+ [cytosol]. L arginine transport in via proton symport, encoded by BCERE0013_RS13810 or BCERE0013_RS03125 or BCERE0013_RS02180 or BCERE0013_RS03425 or BCERE0013_RS03430.
- Arsenobetaine [extracellular space] + ATP [cytosol] + H2O [cytosol] → ADP [cytosol] + Arsenobetaine [cytosol] + H+ [cytosol] + phosphate [cytosol]. arsenobetaine transport in via ABC system, encoded by (BCERE0013_RS10720 or BCERE0013_RS13220) and (BCERE0013_RS10720 or BCERE0013_RS13210) and (BCERE0013_RS10715 or BCERE0013_RS13215).
- Arsenobetaine [extracellular space] + H+ [extracellular space] ⇌ Arsenobetaine [cytosol] + H+ [cytosol]. arsenobetaine transport in via proton symport, encoded by BCERE0013_RS26500 or BCERE0013_RS02715.
- L-asparagine [extracellular space] + H+ [extracellular space] ⇌ L-asparagine [cytosol] + H+ [cytosol]. L-asparagine reversible transport via proton symport, no gene assigned.
- arsenite [extracellular space] ⇌ arsenite [cytosol]. arsenite transport via diffusion, encoded by BCERE0013_RS15950 or BCERE0013_RS25010 or BCERE0013_RS23760.
- arsenate [extracellular space] ⇌ arsenate [cytosol]. Arsenate transport via permease, encoded by BCERE0013_RS15950 or BCERE0013_RS23760 or BCERE0013_RS25010.
- L-aspartate [extracellular space] + 2 H+ [extracellular space] → L-aspartate [cytosol] + 2 H+ [cytosol]. Aspartate transport via proton symport (2 H) irreversible, encoded by BCERE0013_RS16560.
- L-aspartate [extracellular space] + H+ [extracellular space] ⇌ L-aspartate [cytosol] + H+ [cytosol]. L-aspartate reversible transport via proton symport, encoded by BCERE0013_RS07040 or BCERE0013_RS08565.
- (R)-3-hydroxybutyrate [extracellular space] ⇌ (R)-3-hydroxybutyrate [cytosol]. Transport of (R)-3-hydroxybutanoate [extraorganism-cytosol](passive), encoded by BCERE0013_RS10435.
- R R 2 3 Butanediol [cytosol] ⇌ R R 2 3 Butanediol [extracellular space]. R R butanediol transport inout via diffusion reversible, no gene assigned.
- ATP [cytosol] + Biotin [extracellular space] + H2O [cytosol] → ADP [cytosol] + Biotin [cytosol] + H+ [cytosol] + phosphate [cytosol]. Biotin transport via ABC system, encoded by 526975.3.4535_16.peg or 526975.3.5926_16.peg.
- ATP [cytosol] + butanesulfonate [extracellular space] + H2O [cytosol] → ADP [cytosol] + butanesulfonate [cytosol] + H+ [cytosol] + phosphate [cytosol]. butanesulfonate transport via ABC system, encoded by BCERE0013_RS12585 and BCERE0013_RS12590 and BCERE0013_RS12595.
- Butyrate [extracellular space] + H+ [extracellular space] ⇌ Butyrate [cytosol] + H+ [cytosol]. Butyrate Transport via Proton Symport, Reversible, encoded by BCERE0013_RS15100.
- Benzamide [extracellular space] + H+ [extracellular space] ⇌ Benzamide [cytosol] + H+ [cytosol]. Benzamide transport via proton symport, no gene assigned.
- benzoate [cytosol] → benzoate [extracellular space]. beta-glucuronidase reaction product export Benzoate, no gene assigned.
- calcium(2+) [extracellular space] + H+ [cytosol] → calcium(2+) [cytosol] + H+ [extracellular space]. Calcium transport via proton antiport, irreversible, encoded by WP_000482144.1 or BCERE0013_RS02240.
- ATP [cytosol] + Cadmium [cytosol] + H2O [cytosol] → ADP [cytosol] + Cadmium [extracellular space] + H+ [cytosol] + phosphate [cytosol]. cadmium transport out via ABC system (EC 3.6.3.3, 3.6.3.46), encoded by BCERE0013_RS02290.
- Cadmium [cytosol] + H+ [extracellular space] + potassium [extracellular space] ⇌ Cadmium [extracellular space] + H+ [cytosol] + potassium [cytosol]. cadmium transport out via antiport, reversible, encoded by BCERE0013_RS08415.
- potassium [extracellular space] ⇌ potassium [cytosol]. potassium transport via uniport reversible (facilitated diffusion), no gene assigned.
- H+ [extracellular space] + potassium [cytosol] → H+ [cytosol] + potassium [extracellular space]. potassium proton antiporter irreversible, encoded by BCERE0013_RS06415 or BCERE0013_RS18950.
- ATP [cytosol] + H2O [cytosol] + potassium [extracellular space] → ADP [cytosol] + H+ [extracellular space] + potassium [cytosol] + phosphate [cytosol]. H+/K+ Gastric/Non-Gastric P-ATPase And ABC ATPase (EC 3.6.3.10, 3.6.3.12), encoded by BCERE0013_RS03725 or BCERE0013_RS03715.
- H+ [extracellular space] + potassium [extracellular space] + Zinc [cytosol] ⇌ H+ [cytosol] + potassium [cytosol] + Zinc [extracellular space]. Zinc transport out via antiport, encoded by BCERE0013_RS08415.
- ATP [cytosol] + H2O [cytosol] + Zinc [extracellular space] → ADP [cytosol] + H+ [cytosol] + phosphate [cytosol] + Zinc [cytosol]. zinc transport via ABC system (EC 3.6.3.5), encoded by BCERE0013_RS09625 and BCERE0013_RS20635 and BCERE0013_RS20630.
- cellobiose [extracellular space] + Phosphoenolpyruvate [cytosol] → 6-Phospho-beta-D-glucosyl-(1,4)-D-glucose [cytosol] + Pyruvate [cytosol]. cellobiose transport via PEPPyr PTS, encoded by ((BCERE0013_RS25120 or BCERE0013_RS03980 or BCERE0013_RS25085) and (BCERE0013_RS25115 or BCERE0013_RS03990 or BCERE0013_RS25080)) or (BCERE0013_RS25075 or BCERE0013_RS03985 or BCERE0013_RS25110).
- ATP [cytosol] + L-cysteinylglycine [extracellular space] + H2O [cytosol] → ADP [cytosol] + L-cysteinylglycine [cytosol] + H+ [cytosol] + phosphate [cytosol]. L-cysteinylglycine transport via ABC system, encoded by (BCERE0013_RS05820 or BCERE0013_RS01150 or BCERE0013_RS00860) or (BCERE0013_RS05410 or BCERE0013_RS05810 or BCERE0013_RS11230 or BCERE0013_RS01140 or BCERE0013_RS00870 or BCERE0013_RS10545 or BCERE0013_RS04040) or (BCERE0013_RS03210 or BCERE0013_RS01145 or BCERE0013_RS05815 or BCERE0013_RS00865) or (BCERE0013_RS03190 or BCERE0013_RS01125 or BCERE0013_RS05800 or BCERE0013_RS12755 or BCERE0013_RS00840 or BCERE0013_RS08725 or BCERE0013_RS00855 or BCERE0013_RS16570 or BCERE0013_RS01130 or BCERE0013_RS16575 or BCERE0013_RS04285 or BCERE0013_RS09655 or BCERE0013_RS00835 or BCERE0013_RS05830).
- Choline [extracellular space] + H+ [extracellular space] ⇌ Choline [cytosol] + H+ [cytosol]. choline transport via proton symport, reversible, encoded by BCERE0013_RS25470.
- Citrate [extracellular space] + H+ [extracellular space] → Citrate [cytosol] + H+ [cytosol]. citrate transport in via proton symport, no gene assigned.
- CO2 [extracellular space] ⇌ CO2 [cytosol]. CO2 Transporter via Diffusion, no gene assigned.
- Co2+ [cytosol] ⇌ Co2+ [extracellular space]. cobalt transport in/out via permease (no H+), encoded by BCERE0013_RS09700 or WP_001998197.1 or BCERE0013_RS19660 or BCERE0013_RS14760.
- ATP [cytosol] + crotonobetaine [extracellular space] + H2O [cytosol] → ADP [cytosol] + crotonobetaine [cytosol] + H+ [cytosol] + phosphate [cytosol]. Crotono-betaine ABC transport, encoded by (BCERE0013_RS10720 or BCERE0013_RS13220) and (BCERE0013_RS13210 or BCERE0013_RS10720) and (BCERE0013_RS10715 or BCERE0013_RS13215).
- ATP [cytosol] + L-cysteine [extracellular space] + H2O [cytosol] → ADP [cytosol] + L-cysteine [cytosol] + H+ [cytosol] + phosphate [cytosol]. L-cysteine transport via ABC system (EC 3.6.3.21), encoded by 526975.3.4352_19.peg.
- Cytidine [extracellular space] + H+ [extracellular space] ⇌ Cytidine [cytosol] + H+ [cytosol]. Cytidine Transport in via Proton Symport, Reversible, encoded by BCERE0013_RS24965.
- 2-deoxyadenosine [extracellular space] + H+ [extracellular space] ⇌ 2-deoxyadenosine [cytosol] + H+ [cytosol]. deoxyadenosine transport in via proton symport reversible, encoded by unknown gene and BCERE0013_RS24965.
- Deoxycytidine [extracellular space] + H+ [extracellular space] ⇌ Deoxycytidine [cytosol] + H+ [cytosol]. deoxycytidine transport in via proton symport reversible, encoded by BCERE0013_RS24965.
- ATP [cytosol] + Dextrin [extracellular space] + H2O [cytosol] → ADP [cytosol] + Dextrin [cytosol] + H+ [cytosol] + phosphate [cytosol]. Dextrin uptake via ABC transporter, no gene assigned.
- ATP [cytosol] + Gemcitabine [extracellular space] + H2O [cytosol] → ADP [cytosol] + Gemcitabine [cytosol] + H+ [cytosol] + phosphate [cytosol]. Gemcitabine (2,2-difluorodeoxycytidine) Purine nucleoside ABC transporter, no gene assigned.
- 2,2-Difluorodeoxyuridine [cytosol] → 2,2-Difluorodeoxyuridine [extracellular space]. 2,2-Difluorodeoxyuridine export, no gene assigned.
- Deoxyguanosine [extracellular space] + H+ [extracellular space] → Deoxyguanosine [cytosol] + H+ [cytosol]. deoxyguanosine transport in via proton symport, encoded by BCERE0013_RS24965.
- Deoxyinosine [extracellular space] + H+ [extracellular space] → Deoxyinosine [cytosol] + H+ [cytosol]. deoxyinosine transport in via proton symport, encoded by BCERE0013_RS24965.
- ATP [cytosol] + 2-deoxy-D-ribose [extracellular space] + H2O [cytosol] → ADP [cytosol] + 2-deoxy-D-ribose [cytosol] + H+ [cytosol] + phosphate [cytosol]. Deoxyribose transport via ABC system, encoded by (BCERE0013_RS03660 or BCERE0013_RS03245) and BCERE0013_RS03255 and (BCERE0013_RS14600 or BCERE0013_RS03665 or BCERE0013_RS03250) and BCERE0013_RS03240.
- Deoxyuridine [extracellular space] + H+ [extracellular space] → Deoxyuridine [cytosol] + H+ [cytosol]. deoxyuridine transport in via proton symport, encoded by BCERE0013_RS24965.
- H+ [extracellular space] + D-lactate [extracellular space] ⇌ H+ [cytosol] + D-lactate [cytosol]. D-Lactate Transport via Proton Symport, no gene assigned.
- ATP [cytosol] + ethanesulfonate [extracellular space] + H2O [cytosol] → ADP [cytosol] + ethanesulfonate [cytosol] + H+ [cytosol] + phosphate [cytosol]. ethanesulfonate transport via ABC system, encoded by BCERE0013_RS12595 and BCERE0013_RS12585 and BCERE0013_RS12590.
- Ethanol [extracellular space] + H+ [extracellular space] ⇌ Ethanol [cytosol] + H+ [cytosol]. ethanol reversible transport via proton symport, no gene assigned.
- 5-Fluorocytosine [extracellular space] ⇌ 5-Fluorocytosine [cytosol]. 5-fluorocytosine transport via Faciliated Diffusion, no gene assigned.
- ATP [cytosol] + Fe2+ [extracellular space] + H2O [cytosol] → ADP [cytosol] + Fe2+ [cytosol] + H+ [cytosol] + phosphate [cytosol]. iron (II) transport via ABC system, encoded by BCERE0013_RS03480 or BCERE0013_RS23115 or BCERE0013_RS03475.
- ATP [cytosol] + Fe3+ [extracellular space] + H2O [cytosol] → ADP [cytosol] + Fe3+ [cytosol] + H+ [cytosol] + phosphate [cytosol]. iron (III) transport via ABC system (EC 3.6.3.30), no gene assigned.
- ATP [cytosol] + Ferrichrome [extracellular space] + H2O [cytosol] → ADP [cytosol] + Ferrichrome [cytosol] + H+ [cytosol] + phosphate [cytosol]. Ferrichrome transport via ABC module, encoded by unknown genes and (BCERE0013_RS15930 or BCERE0013_RS01830 or BCERE0013_RS25775) and unknown gene.
- ATP [cytosol] + 2 Citrate [extracellular space] + Fe3+ [extracellular space] + H2O [cytosol] → ADP [cytosol] + 2 Citrate [cytosol] + Fe3+ [cytosol] + H+ [cytosol] + phosphate [cytosol]. iron (III) dicitrate transport via ABC system, encoded by BCERE0013_RS15935 or BCERE0013_RS10605.
- ATP [cytosol] + Folate [cytosol] + H2O [cytosol] → ADP [cytosol] + Folate [extracellular space] + H+ [cytosol] + phosphate [cytosol]. Folate Transport by ABCa11, encoded by 526975.3.1955_26.peg or 526975.3.1956_26.peg or 526975.3.1957_27.peg or 526975.3.1958_27.peg.
- Formate [extracellular space] + H+ [extracellular space] ⇌ Formate [cytosol] + H+ [cytosol]. formate transport in via proton symport, encoded by BCERE0013_RS18235 or BCERE0013_RS16655.
- D-Fructose [extracellular space] + Phosphoenolpyruvate [cytosol] → D-Fructose 1-phosphate [cytosol] + Pyruvate [cytosol]. D-fructose transport via PEP:Pyr PTS, encoded by unknown gene and BCERE0013_RS18290 and BCERE0013_RS19460 and BCERE0013_RS18290 and BCERE0013_RS18290.
- D-Fructose [extracellular space] ⇌ D-Fructose [cytosol]. Transport of D-Fructose via Uniport, no gene assigned.
- Fumarate [extracellular space] + 2 H+ [extracellular space] → Fumarate [cytosol] + 2 H+ [cytosol]. Fumarate transport via proton symport (2 H), encoded by BCERE0013_RS16560.
- galactitol [extracellular space] + Phosphoenolpyruvate [cytosol] → Galactitol 1-phosphate [cytosol] + Pyruvate [cytosol]. Galactitol transport via PEP:Pyr PTS, encoded by unknown genes and BCERE0013_RS19460 and unknown gene.
- D-Glucosamine [extracellular space] + Phosphoenolpyruvate [cytosol] → D-Glucosamine 6-phosphate [cytosol] + Pyruvate [cytosol]. D-glucosamine transport via PEP:Pyr PTS, encoded by unknown gene and BCERE0013_RS19460.
- ATP [cytosol] + gamma-butyrobetaine [extracellular space] + H2O [cytosol] → ADP [cytosol] + gamma-butyrobetaine [cytosol] + H+ [cytosol] + phosphate [cytosol]. gbbtn[c] ABC transport, encoded by (BCERE0013_RS10720 or BCERE0013_RS13220) and (BCERE0013_RS13215 or BCERE0013_RS10715) and (BCERE0013_RS13210 or BCERE0013_RS10720).
- glycolaldehyde [extracellular space] ⇌ glycolaldehyde [cytosol]. Glycoaldehydye reversible transport, no gene assigned.
- D-gluconate [extracellular space] + H+ [extracellular space] ⇌ D-gluconate [cytosol] + H+ [cytosol]. D-gluconate transport via proton symport, reversible, encoded by BCERE0013_RS00975.
- ATP [cytosol] + D-glucose [extracellular space] + H2O [cytosol] → ADP [cytosol] + D-glucose [cytosol] + H+ [cytosol] + phosphate [cytosol]. D-glucose transport via ABC system (EC 3.6.3.17), encoded by BCERE0013_RS09440.
- D-glucose [extracellular space] + Phosphoenolpyruvate [cytosol] → D-Glucose 6-phosphate [cytosol] + Pyruvate [cytosol]. D-glucose transport via PEP:Pyr PTS, encoded by (unknown gene and BCERE0013_RS26075 and unknown genes and BCERE0013_RS26075 and unknown gene and BCERE0013_RS19460 and unknown gene) or (BCERE0013_RS02110 and BCERE0013_RS02110).
- L-glutamine [extracellular space] + Sodium [extracellular space] → L-glutamine [cytosol] + Sodium [cytosol]. Transport of L-Glutamine  via Sodium Symport, Reversible, encoded by BCERE0013_RS14435.
- L-glutamate [extracellular space] + H+ [extracellular space] ⇌ L-glutamate [cytosol] + H+ [cytosol]. L-glutamate transport via proton symport, reversible, encoded by BCERE0013_RS06815 or (BCERE0013_RS07040 or BCERE0013_RS08565).
- ATP [cytosol] + Glycyl-L-asparagine [extracellular space] + H2O [cytosol] → ADP [cytosol] + Glycyl-L-asparagine [cytosol] + H+ [cytosol] + phosphate [cytosol]. Glycyl-L-asparagine transport via ABC system, encoded by (BCERE0013_RS05820 or BCERE0013_RS01150 or BCERE0013_RS00860) or (BCERE0013_RS05410 or BCERE0013_RS11230 or BCERE0013_RS05810 or BCERE0013_RS01140 or BCERE0013_RS00870 or BCERE0013_RS04040 or BCERE0013_RS10545) or (BCERE0013_RS03210 or BCERE0013_RS01145 or BCERE0013_RS05815 or BCERE0013_RS00865) or (BCERE0013_RS01125 or BCERE0013_RS03190 or BCERE0013_RS05800 or BCERE0013_RS12755 or BCERE0013_RS00840 or BCERE0013_RS08725 or BCERE0013_RS00855 or BCERE0013_RS16570 or BCERE0013_RS16575 or BCERE0013_RS01130 or BCERE0013_RS04285 or BCERE0013_RS09655 or BCERE0013_RS00835 or BCERE0013_RS05830).
- ATP [cytosol] + Glycyl-L-aspartate [extracellular space] + H2O [cytosol] → ADP [cytosol] + Glycyl-L-aspartate [cytosol] + H+ [cytosol] + phosphate [cytosol]. Glycyl-L-aspartate transport via ABC system, encoded by (BCERE0013_RS05820 or BCERE0013_RS01150 or BCERE0013_RS00860) or (BCERE0013_RS05410 or BCERE0013_RS11230 or BCERE0013_RS05810 or BCERE0013_RS00870 or BCERE0013_RS01140 or BCERE0013_RS10545 or BCERE0013_RS04040) or (BCERE0013_RS03210 or BCERE0013_RS00865 or BCERE0013_RS01145 or BCERE0013_RS05815) or (BCERE0013_RS05800 or BCERE0013_RS01125 or BCERE0013_RS03190 or BCERE0013_RS09655 or BCERE0013_RS00835 or BCERE0013_RS05830 or BCERE0013_RS12755 or BCERE0013_RS08725 or BCERE0013_RS00855 or BCERE0013_RS00840 or BCERE0013_RS16570 or BCERE0013_RS04285 or BCERE0013_RS16575 or BCERE0013_RS01130).
- ATP [cytosol] + glycine betaine [extracellular space] + H2O [cytosol] → ADP [cytosol] + glycine betaine [cytosol] + H+ [cytosol] + phosphate [cytosol]. Glycine betaine transport via ABC system, encoded by ((BCERE0013_RS13220 or BCERE0013_RS10720) and (BCERE0013_RS13210 or BCERE0013_RS10720) and (BCERE0013_RS13215 or BCERE0013_RS10715)) or (BCERE0013_RS13215 or BCERE0013_RS10715).
- glycine betaine [extracellular space] + H+ [extracellular space] ⇌ glycine betaine [cytosol] + H+ [cytosol]. Glycine betaine transport via proton symport, reversible, encoded by BCERE0013_RS02715 or BCERE0013_RS26500.
- ATP [cytosol] + Glycerol 3-phosphate [extracellular space] + H2O [cytosol] → ADP [cytosol] + Glycerol 3-phosphate [cytosol] + H+ [cytosol] + phosphate [cytosol]. sn-Glycerol 3-phosphate transport via ABC system (EC 3.6.3.20), encoded by BCERE0013_RS02780 or BCERE0013_RS02795 or BCERE0013_RS02790 or BCERE0013_RS02785.
- Glycerol 3-phosphate [extracellular space] + H+ [extracellular space] → Glycerol 3-phosphate [cytosol] + H+ [cytosol]. glycerol-3-phosphate transport in via proton symport irreversible, encoded by BCERE0013_RS03215 or WP_000466372.1.
- ATP [cytosol] + Gly-Cys [extracellular space] + H2O [cytosol] → ADP [cytosol] + Gly-Cys [cytosol] + H+ [cytosol] + phosphate [cytosol]. Gly-Cys ABC transporter, encoded by (BCERE0013_RS05820 or BCERE0013_RS00860 or BCERE0013_RS01150) or (BCERE0013_RS01140 or BCERE0013_RS00870 or BCERE0013_RS10545 or BCERE0013_RS04040 or BCERE0013_RS05410 or BCERE0013_RS05810 or BCERE0013_RS11230) or (BCERE0013_RS00865 or BCERE0013_RS01145 or BCERE0013_RS05815 or BCERE0013_RS03210) or (BCERE0013_RS04285 or BCERE0013_RS16575 or BCERE0013_RS01130 or BCERE0013_RS16570 or BCERE0013_RS00840 or BCERE0013_RS08725 or BCERE0013_RS00855 or BCERE0013_RS12755 or BCERE0013_RS05830 or BCERE0013_RS00835 or BCERE0013_RS09655 or BCERE0013_RS03190 or BCERE0013_RS01125 or BCERE0013_RS05800).
- Glycerol [cytosol] ⇌ Glycerol [extracellular space]. Glycerol Transport via Channel, encoded by BCERE0013_RS05080.
- ATP [cytosol] + Glycyl-L-glutamine [extracellular space] + H2O [cytosol] → ADP [cytosol] + Glycyl-L-glutamine [cytosol] + H+ [cytosol] + phosphate [cytosol]. Glycyl-L-glutamine transport via ABC system, encoded by (BCERE0013_RS05820 or BCERE0013_RS00860 or BCERE0013_RS01150) or (BCERE0013_RS01140 or BCERE0013_RS00870 or BCERE0013_RS10545 or BCERE0013_RS04040 or BCERE0013_RS05410 or BCERE0013_RS05810 or BCERE0013_RS11230) or (BCERE0013_RS05815 or BCERE0013_RS01145 or BCERE0013_RS00865 or BCERE0013_RS03210) or (BCERE0013_RS12755 or BCERE0013_RS00840 or BCERE0013_RS08725 or BCERE0013_RS00855 or BCERE0013_RS16570 or BCERE0013_RS01130 or BCERE0013_RS16575 or BCERE0013_RS04285 or BCERE0013_RS09655 or BCERE0013_RS00835 or BCERE0013_RS05830 or BCERE0013_RS03190 or BCERE0013_RS01125 or BCERE0013_RS05800).

Subsystem: Transport, extracellular